Transport, periplasmatic in Escherichia coli KTE16 (part 3 of 5)
Subsystem of AGORA2 Escherichia coli KTE16, a genome-scale metabolic model of Escherichia coli KTE16, version 2.01. It holds 1142 reactions.

447. Deoxyribose transport via ABC system, periplasmatic
   ATP [cytosol] + 2-deoxy-D-ribose [periplasm] + Water [cytosol] => ADP [cytosol] + 2-deoxy-D-ribose [cytosol] + proton [cytosol] + hydrogenphosphate [cytosol]

448. Deoxyuridine diffusion extracellular to periplasm
   Deoxyuridine [extracellular space] <=> Deoxyuridine [periplasm]

449. deoxyuridine transport in via proton symport, periplasmatic
   Deoxyuridine [periplasm] + proton [periplasm] => Deoxyuridine [cytosol] + proton [cytosol]

450. Dextrorphan O-Glucuronide diffusion extracellular to periplasm
   Dextrorphan O-Glucuronide [extracellular space] <=> Dextrorphan O-Glucuronide [periplasm]

451. Glucuronate transport in via proton symport Dextrorphan O-Glucuronide, periplasmatic
   Dextrorphan O-Glucuronide [periplasm] + proton [periplasm] => Dextrorphan O-Glucuronide [cytosol] + proton [cytosol]

452. beta-glucuronidase reaction product export Dextrorphan, periplasmatic
   Dextrorphan [cytosol] => Dextrorphan [periplasm]

453. Dextrorphan diffusion extracellular to periplasm
   Dextrorphan [extracellular space] <=> Dextrorphan [periplasm]

454. Efavirenz Glucuronide diffusion extracellular to periplasm
   Efavirenz Glucuronide [extracellular space] <=> Efavirenz Glucuronide [periplasm]

455. Glucuronate transport in via proton symport Efavirenz Glucuronide, periplasmatic
   Efavirenz Glucuronide [periplasm] + proton [periplasm] => Efavirenz Glucuronide [cytosol] + proton [cytosol]

456. beta-glucuronidase reaction product export Efavirenz, periplasmatic
   Efavirenz [cytosol] => Efavirenz [periplasm]

457. Efavirenz diffusion extracellular to periplasm
   Efavirenz [extracellular space] <=> Efavirenz [periplasm]

458. Eltrombopag Glucuronide (M2) diffusion extracellular to periplasm
   Eltrombopag Glucuronide (M2) [extracellular space] <=> Eltrombopag Glucuronide (M2) [periplasm]

459. Glucuronate transport in via proton symport Eltrombopag Glucuronide (M2), periplasmatic
   Eltrombopag Glucuronide (M2) [periplasm] + proton [periplasm] => Eltrombopag Glucuronide (M2) [cytosol] + proton [cytosol]

460. Eltrombopag M3 (Glucuronide Conjugate) diffusion extracellular to periplasm
   Eltrombopag M3 (Glucuronide Conjugate) [extracellular space] <=> Eltrombopag M3 (Glucuronide Conjugate) [periplasm]

461. Glucuronate transport in via proton symport Eltrombopag M3 (Glucuronide Conjugate), periplasmatic
   Eltrombopag M3 (Glucuronide Conjugate) [periplasm] + proton [periplasm] => Eltrombopag M3 (Glucuronide Conjugate) [cytosol] + proton [cytosol]

462. Eltrombopag M4 (Glucuronide Conjugate) diffusion extracellular to periplasm
   Eltrombopag M4 (Glucuronide Conjugate) [extracellular space] <=> Eltrombopag M4 (Glucuronide Conjugate) [periplasm]

463. Glucuronate transport in via proton symport Eltrombopag M4 (Glucuronide Conjugate), periplasmatic
   Eltrombopag M4 (Glucuronide Conjugate) [periplasm] + proton [periplasm] => Eltrombopag M4 (Glucuronide Conjugate) [cytosol] + proton [cytosol]

464. beta-glucuronidase reaction product export Eltrombopag, periplasmatic
   Eltrombopag [cytosol] => Eltrombopag [periplasm]

465. Eltrombopag diffusion extracellular to periplasm
   Eltrombopag [extracellular space] <=> Eltrombopag [periplasm]

466. 17beta-estradiol 3-glucosiduronic acid diffusion extracellular to periplasm
   17beta-estradiol 3-glucosiduronic acid [extracellular space] <=> 17beta-estradiol 3-glucosiduronic acid [periplasm]

467. Glucuronate transport in via proton symport estradiol-17-glucuronide, periplasmatic
   17beta-estradiol 3-glucosiduronic acid [periplasm] + proton [periplasm] => 17beta-estradiol 3-glucosiduronic acid [cytosol] + proton [cytosol]

468. beta-glucuronidase reaction product export estradiol, periplasmatic
   Estradiol c [cytosol] => Estradiol c [periplasm]

469. estradiol diffusion extracellular to periplasm
   Estradiol c [extracellular space] <=> Estradiol c [periplasm]

470. 16-Glucuronide-estriol diffusion extracellular to periplasm
   16-Glucuronide-estriol [extracellular space] <=> 16-Glucuronide-estriol [periplasm]

471. Glucuronate transport in via proton symport estriol-16-glucuronide, periplasmatic
   16-Glucuronide-estriol [periplasm] + proton [periplasm] => 16-Glucuronide-estriol [cytosol] + proton [cytosol]

472. beta-glucuronidase reaction product export estriol, periplasmatic
   Estriol c [cytosol] => Estriol c [periplasm]

473. estriol diffusion extracellular to periplasm
   Estriol c [extracellular space] <=> Estriol c [periplasm]

474. estrone 3-glucosiduronic acid diffusion extracellular to periplasm
   estrone 3-glucosiduronic acid [extracellular space] <=> estrone 3-glucosiduronic acid [periplasm]

475. Glucuronate transport in via proton symport Estrone-3-glucuronide, periplasmatic
   estrone 3-glucosiduronic acid [periplasm] + proton [periplasm] => estrone 3-glucosiduronic acid [cytosol] + proton [cytosol]

476. estrone diffusion extracellular to periplasm
   Estrone cytosol [extracellular space] <=> Estrone cytosol [periplasm]

477. beta-glucuronidase reaction product export estrone, periplasmatic
   Estrone cytosol [cytosol] => Estrone cytosol [periplasm]

478. etha[c] diffusion extracellular to periplasm
   Ethanolamine [extracellular space] <=> Ethanolamine [periplasm]

479. Ethanolamine transport in via proton symport, periplasmatic
   Ethanolamine [periplasm] + proton [periplasm] => Ethanolamine [cytosol] + proton [cytosol]

480. ethanesulfonate diffusion extracellular to periplasm
   ethanesulfonate [extracellular space] <=> ethanesulfonate [periplasm]

481. ethanesulfonate transport via ABC system, periplasmatic
   ATP [cytosol] + ethanesulfonate [periplasm] + Water [cytosol] => ADP [cytosol] + ethanesulfonate [cytosol] + proton [cytosol] + hydrogenphosphate [cytosol]

482. ethanol diffusion extracellular to periplasm
   Ethanol [extracellular space] <=> Ethanol [periplasm]

483. ethanol reversible transport via proton symport, periplasmatic
   Ethanol [periplasm] + proton [periplasm] <=> Ethanol [cytosol] + proton [cytosol]

484. Ezetimibe Glucuronide diffusion extracellular to periplasm
   Ezetimibe Glucuronide [extracellular space] <=> Ezetimibe Glucuronide [periplasm]

485. Glucuronate transport in via proton symport Ezetimibe Glucuronide, periplasmatic
   Ezetimibe Glucuronide [periplasm] + proton [periplasm] => Ezetimibe Glucuronide [cytosol] + proton [cytosol]

486. beta-glucuronidase reaction product export Ezetimibe, periplasmatic
   Ezetimibe [cytosol] => Ezetimibe [periplasm]

487. Ezetimibe diffusion extracellular to periplasm
   Ezetimibe [extracellular space] <=> Ezetimibe [periplasm]

488. formaldehyde diffusion extracellular to periplasm
   formaldehyde [extracellular space] <=> formaldehyde [periplasm]

489. Free Diffusion, periplasmatic
   formaldehyde [periplasm] <=> formaldehyde [cytosol]

490. 5-Fluorocytosine diffusion extracellular to periplasm
   5-Fluorocytosine [extracellular space] <=> 5-Fluorocytosine [periplasm]

491. 5-fluorocytosine transport via Faciliated Diffusion, periplasmatic
   5-Fluorocytosine [periplasm] <=> 5-Fluorocytosine [cytosol]

492. Fe2+ diffusion extracellular to periplasm
   Fe2+ [extracellular space] <=> Fe2+ [periplasm]

493. iron (II) transport via ABC system, periplasmatic
   ATP [cytosol] + Fe2+ [periplasm] + Water [cytosol] => ADP [cytosol] + Fe2+ [cytosol] + proton [cytosol] + hydrogenphosphate [cytosol]

494. Fe3+ diffusion extracellular to periplasm
   Fe3+ [extracellular space] <=> Fe3+ [periplasm]

495. iron (III) transport via ABC system, periplasmatic, EC 3.6.3.30
   ATP [cytosol] + Fe3+ [periplasm] + Water [cytosol] => ADP [cytosol] + Fe3+ [cytosol] + proton [cytosol] + hydrogenphosphate [cytosol]

496. iron III transport, periplasmatic
   Fe3+ [periplasm] => Fe3+ [cytosol]

497. Ferrichrome diffusion extracellular to periplasm
   Ferrichrome [extracellular space] <=> Ferrichrome [periplasm]

498. Ferrichrome transport via ABC module, periplasmatic, EC 3.6.3.34
   ATP [cytosol] + Ferrichrome [periplasm] + Water [cytosol] => ADP [cytosol] + Ferrichrome [cytosol] + proton [cytosol] + hydrogenphosphate [cytosol]

499. Folate secretion, periplasmatic
   Folate [cytosol] => Folate [periplasm]

500. Folate diffusion extracellular to periplasm
   Folate [extracellular space] <=> Folate [periplasm]

501. Formate diffusion extracellular to periplasm
   Formate [extracellular space] <=> Formate [periplasm]

502. formate transport via diffusion, periplasmatic
   Formate [periplasm] <=> Formate [cytosol]

503. D-Fructuronate diffusion extracellular to periplasm
   D-Fructuronate [extracellular space] <=> D-Fructuronate [periplasm]

504. D-fructuronate transport via proton symport, reversible, periplasmatic
   D-Fructuronate [periplasm] + proton [periplasm] <=> D-Fructuronate [cytosol] + proton [cytosol]

505. D-Fructose diffusion extracellular to periplasm
   D-Fructose [extracellular space] <=> D-Fructose [periplasm]

506. D-fructose transport via PEP:Pyr PTS, periplasmatic
   D-Fructose [periplasm] + Phosphoenolpyruvate [cytosol] => D-Fructose 1-phosphate [cytosol] + Pyruvate [cytosol]

507. L-Fucose 1-phosphate diffusion extracellular to periplasm
   L-Fucose 1-phosphate [extracellular space] <=> L-Fucose 1-phosphate [periplasm]

508. Fucose 1-phosphate transport via phosphate antiport, periplasmatic
   L-Fucose 1-phosphate [periplasm] + 2 hydrogenphosphate [cytosol] <=> L-Fucose 1-phosphate [cytosol] + 2 hydrogenphosphate [periplasm]

509. Fumarate diffusion extracellular to periplasm
   Fumarate [extracellular space] <=> Fumarate [periplasm]

510. Fumarate transport via proton symport (2 H), periplasmatic
   Fumarate [periplasm] + 2 proton [periplasm] => Fumarate [cytosol] + 2 proton [cytosol]

511. Fumarate transport via diffusion, periplasmatic
   Fumarate [cytosol] <=> Fumarate [periplasm]

512. fumarate irreversible transport via symport, periplasmatic
   Fumarate [periplasm] + proton [periplasm] => Fumarate [cytosol] + proton [cytosol]

513. fluvstatin-glucuronide diffusion extracellular to periplasm
   fluvstatin-glucuronide [extracellular space] <=> fluvstatin-glucuronide [periplasm]

514. Glucuronate transport in via proton symport fluvstatin-glucuronide, periplasmatic
   fluvstatin-glucuronide [periplasm] + proton [periplasm] => fluvstatin-glucuronide [cytosol] + proton [cytosol]

515. des-isopropyl-dihydro-fluvastatin-tetranor-glucuronide diffusion extracellular to periplasm
   des-isopropyl-dihydro-fluvastatin-tetranor-glucuronide [extracellular space] <=> des-isopropyl-dihydro-fluvastatin-tetranor-glucuronide [periplasm]

516. Glucuronate transport in via proton symport des-isopropyl-dihydro-fluvastatin-tetranor-glucuronide, periplasmatic
   des-isopropyl-dihydro-fluvastatin-tetranor-glucuronide [periplasm] + proton [periplasm] => des-isopropyl-dihydro-fluvastatin-tetranor-glucuronide [cytosol] + proton [cytosol]

517. beta-glucuronidase reaction product export des-isopropyl-dihydro-fluvastatin-tetranor, periplasmatic
   des-isopropyl-dihydro-fluvastatin-tetranor [cytosol] => des-isopropyl-dihydro-fluvastatin-tetranor [periplasm]

518. des-isopropyl-dihydro-fluvastatin-tetranor diffusion extracellular to periplasm
   des-isopropyl-dihydro-fluvastatin-tetranor [extracellular space] <=> des-isopropyl-dihydro-fluvastatin-tetranor [periplasm]

519. beta-glucuronidase reaction product export fluvastatin, periplasmatic
   fluvastatin [cytosol] => fluvastatin [periplasm]

520. fluvastatin diffusion extracellular to periplasm
   fluvastatin [extracellular space] <=> fluvastatin [periplasm]

521. D-Glucose 6-phosphate diffusion extracellular to periplasm
   D-Glucose 6-phosphate [extracellular space] <=> D-Glucose 6-phosphate [periplasm]

522. Glucose-6-phosphate transport via phosphate antiport, periplasmatic
   D-Glucose 6-phosphate [periplasm] + 2 hydrogenphosphate [cytosol] => D-Glucose 6-phosphate [cytosol] + 2 hydrogenphosphate [periplasm]

523. D-Galactonate diffusion extracellular to periplasm
   D-Galactonate [extracellular space] <=> D-Galactonate [periplasm]

524. D-galactonate transport via proton symport, reversible, periplasmatic
   D-Galactonate [periplasm] + proton [periplasm] <=> D-Galactonate [cytosol] + proton [cytosol]

525. D-Galactarate diffusion extracellular to periplasm
   D-Galactarate [extracellular space] <=> D-Galactarate [periplasm]

526. galactarate transport in via proton symport, periplasmatic
   D-Galactarate [periplasm] + proton [periplasm] <=> D-Galactarate [cytosol] + proton [cytosol]

527. galactitol diffusion extracellular to periplasm
   galactitol [extracellular space] <=> galactitol [periplasm]

528. Galactitol transport via PEP:Pyr PTS, periplasmatic
   galactitol [periplasm] + Phosphoenolpyruvate [cytosol] => Galactitol 1-phosphate [cytosol] + Pyruvate [cytosol]

529. galacturonate transport in via proton symport, periplasmatic
   D-Galacturonate [cytosol] + proton [cytosol] <=> D-Galacturonate [periplasm] + proton [periplasm]

530. D-Galacturonate diffusion extracellular to periplasm
   D-Galacturonate [extracellular space] <=> D-Galacturonate [periplasm]

531. D-Galactose diffusion extracellular to periplasm
   D-Galactose [extracellular space] <=> D-Galactose [periplasm]

532. D-galactose transport via ABC system, periplasmatic, EC 3.6.3.17
   ATP [cytosol] + D-Galactose [periplasm] + Water [cytosol] => ADP [cytosol] + D-Galactose [cytosol] + proton [cytosol] + hydrogenphosphate [cytosol]

533. Galactose Transport (Uniport), periplasmatic
   D-Galactose [periplasm] <=> D-Galactose [cytosol]

534. D-Galactose Transport via Proton Symport, periplasmatic
   D-Galactose [periplasm] + 2 proton [periplasm] => D-Galactose [cytosol] + 2 proton [cytosol]

535. D-Glucosamine diffusion extracellular to periplasm
   D-Glucosamine [extracellular space] <=> D-Glucosamine [periplasm]

536. D-glucosamine transport via PEP:Pyr PTS, periplasmatic
   D-Glucosamine [periplasm] + Phosphoenolpyruvate [cytosol] => D-Glucosamine 6-phosphate [cytosol] + Pyruvate [cytosol]

537. gamma-butyrobetaine transport, periplasmatic
   gamma-butyrobetaine [cytosol] => gamma-butyrobetaine [periplasm]

538. Glycocholate diffusion extracellular to periplasm
   glycocholate [extracellular space] <=> glycocholate [periplasm]

539. glucuronide-conjugate of 3-methoxy-acetaminophen diffusion extracellular to periplasm
   glucuronide-conjugate of 3-methoxy-acetaminophen [extracellular space] <=> glucuronide-conjugate of 3-methoxy-acetaminophen [periplasm]

540. Glucuronate transport in via proton symport glucuronide-conjugate of 3-methoxy-acetaminophen, periplasmatic
   glucuronide-conjugate of 3-methoxy-acetaminophen [periplasm] + proton [periplasm] => glucuronide-conjugate of 3-methoxy-acetaminophen [cytosol] + proton [cytosol]

541. D-gluconate diffusion extracellular to periplasm
   D-gluconate [extracellular space] <=> D-gluconate [periplasm]

542. D-gluconate transport via proton symport, reversible, periplasmatic
   D-gluconate [periplasm] + proton [periplasm] <=> D-gluconate [cytosol] + proton [cytosol]

543. D-glucarate(2-) diffusion extracellular to periplasm
   D-glucarate(2-) [extracellular space] <=> D-glucarate(2-) [periplasm]

544. glucarate transport in via proton symport, periplasmatic
   D-glucarate(2-) [periplasm] + proton [periplasm] <=> D-glucarate(2-) [cytosol] + proton [cytosol]

545. D-glucuronate diffusion extracellular to periplasm
   D-glucuronate [extracellular space] <=> D-glucuronate [periplasm]

546. glucuronate transport in via proton symport, periplasmatic
   D-glucuronate [periplasm] + proton [periplasm] <=> D-glucuronate [cytosol] + proton [cytosol]

547. D-glucose diffusion extracellular to periplasm
   D-glucose [extracellular space] <=> D-glucose [periplasm]

548. D-glucose transport via ABC system, periplasmatic, EC 3.6.3.17
   ATP [cytosol] + D-glucose [periplasm] + Water [cytosol] => ADP [cytosol] + D-glucose [cytosol] + proton [cytosol] + hydrogenphosphate [cytosol]

549. D-glucose transport via PEP:Pyr PTS, periplasmatic
   D-glucose [periplasm] + Phosphoenolpyruvate [cytosol] => D-Glucose 6-phosphate [cytosol] + Pyruvate [cytosol]

550. D-glucose transport in via proton symport, periplasmatic
   D-glucose [periplasm] + proton [periplasm] => D-glucose [cytosol] + proton [cytosol]

551. L-glutamine diffusion extracellular to periplasm
   L-glutamine [extracellular space] <=> L-glutamine [periplasm]

552. L-glutamine transport via ABC system, periplasmatic, EC 3.6.3.21
   ATP [cytosol] + L-glutamine [periplasm] + Water [cytosol] => ADP [cytosol] + L-glutamine [cytosol] + proton [cytosol] + hydrogenphosphate [cytosol]

553. L-glutamine reversible transport via proton symport, periplasmatic
   L-glutamine [periplasm] + proton [periplasm] <=> L-glutamine [cytosol] + proton [cytosol]

554. Galantamine Glucuronide diffusion extracellular to periplasm
   Galantamine Glucuronide [extracellular space] <=> Galantamine Glucuronide [periplasm]

555. Glucuronate transport in via proton symport Galantamine Glucuronide, periplasmatic
   Galantamine Glucuronide [periplasm] + proton [periplasm] => Galantamine Glucuronide [cytosol] + proton [cytosol]

556. beta-glucuronidase reaction product export Galantamine, periplasmatic
   Galantamine [cytosol] => Galantamine [periplasm]

557. Galantamine diffusion extracellular to periplasm
   Galantamine [extracellular space] <=> Galantamine [periplasm]

558. L-glutamate diffusion extracellular to periplasm
   L-glutamate [extracellular space] <=> L-glutamate [periplasm]

559. L-glutamate transport via ABC system, periplasmatic, EC 3.6.3.21
   ATP [cytosol] + L-glutamate [periplasm] + Water [cytosol] => ADP [cytosol] + L-glutamate [cytosol] + proton [cytosol] + hydrogenphosphate [cytosol]

560. L-glutamate transport in via proton symport, periplasmatic
   L-glutamate [periplasm] + proton [periplasm] => L-glutamate [cytosol] + proton [cytosol]

561. Major Facilitator (Mfs) Tcdb:2.A.18.6.3, periplasmatic
   L-glutamate [periplasm] + Sodium [periplasm] => L-glutamate [cytosol] + Sodium [cytosol]

562. Glycyl-L-asparagine diffusion extracellular to periplasm
   Glycyl-L-asparagine [extracellular space] <=> Glycyl-L-asparagine [periplasm]

563. Glycyl-L-asparagine transport via ABC system, periplasmatic
   ATP [cytosol] + Glycyl-L-asparagine [periplasm] + Water [cytosol] => ADP [cytosol] + Glycyl-L-asparagine [cytosol] + proton [cytosol] + hydrogenphosphate [cytosol]

564. Glycyl-L-aspartate diffusion extracellular to periplasm
   Glycyl-L-aspartate [extracellular space] <=> Glycyl-L-aspartate [periplasm]

565. Glycyl-L-aspartate transport via ABC system, periplasmatic
   ATP [cytosol] + Glycyl-L-aspartate [periplasm] + Water [cytosol] => ADP [cytosol] + Glycyl-L-aspartate [cytosol] + proton [cytosol] + hydrogenphosphate [cytosol]

566. glycine betaine diffusion extracellular to periplasm
   glycine betaine [extracellular space] <=> glycine betaine [periplasm]

567. Glycine betaine transport via ABC system, periplasmatic
   ATP [cytosol] + glycine betaine [periplasm] + Water [cytosol] => ADP [cytosol] + glycine betaine [cytosol] + proton [cytosol] + hydrogenphosphate [cytosol]

568. Glycine betaine transport via proton symport, reversible, periplasmatic
   glycine betaine [periplasm] + proton [periplasm] <=> glycine betaine [cytosol] + proton [cytosol]

569. Glycerol 3-phosphate diffusion extracellular to periplasm
   Glycerol 3-phosphate [extracellular space] <=> Glycerol 3-phosphate [periplasm]

570. sn-Glycerol 3-phosphate transport via ABC system, periplasmatic, EC 3.6.3.20
   ATP [cytosol] + Glycerol 3-phosphate [periplasm] + Water [cytosol] => ADP [cytosol] + Glycerol 3-phosphate [cytosol] + proton [cytosol] + hydrogenphosphate [cytosol]

571. glycerol-3-phosphate transport in via proton symport irreversible, periplasmatic
   Glycerol 3-phosphate [periplasm] + proton [periplasm] => Glycerol 3-phosphate [cytosol] + proton [cytosol]

572. glycolate diffusion extracellular to periplasm
   glycolate [extracellular space] <=> glycolate [periplasm]

573. glycolate transport via proton symport, reversible, periplasmatic
   glycolate [periplasm] + proton [periplasm] <=> glycolate [cytosol] + proton [cytosol]

574. Gly-Cys diffusion extracellular to periplasm
   Gly-Cys [extracellular space] <=> Gly-Cys [periplasm]

575. Gly-Cys ABC transporter, periplasmatic
   ATP [cytosol] + Gly-Cys [periplasm] + Water [cytosol] => ADP [cytosol] + Gly-Cys [cytosol] + proton [cytosol] + hydrogenphosphate [cytosol]

576. Glycerol diffusion extracellular to periplasm
   Glycerol [extracellular space] <=> Glycerol [periplasm]

577. Glycerol Transport via Channel, periplasmatic
   Glycerol [cytosol] <=> Glycerol [periplasm]

578. Glycyl-L-glutamine diffusion extracellular to periplasm
   Glycyl-L-glutamine [extracellular space] <=> Glycyl-L-glutamine [periplasm]

579. Glycyl-L-glutamine transport via ABC system, periplasmatic
   ATP [cytosol] + Glycyl-L-glutamine [periplasm] + Water [cytosol] => ADP [cytosol] + Glycyl-L-glutamine [cytosol] + proton [cytosol] + hydrogenphosphate [cytosol]

580. Glycyl-L-glutamate diffusion extracellular to periplasm
   Glycyl-L-glutamate [extracellular space] <=> Glycyl-L-glutamate [periplasm]

581. Glycyl-L-glutamate transport via ABC system, periplasmatic
   ATP [cytosol] + Glycyl-L-glutamate [periplasm] + Water [cytosol] => ADP [cytosol] + Glycyl-L-glutamate [cytosol] + proton [cytosol] + hydrogenphosphate [cytosol]

582. Glycylleucine diffusion extracellular to periplasm
   Glycylleucine [extracellular space] <=> Glycylleucine [periplasm]

583. Transport of Glycylleucine by the Apical Pept1 Amino Acid Transporters, periplasmatic
   Glycylleucine [periplasm] + proton [periplasm] => Glycylleucine [cytosol] + proton [cytosol]

584. Glycyl-L-methionine diffusion extracellular to periplasm
   Glycyl-L-methionine [extracellular space] <=> Glycyl-L-methionine [periplasm]

585. Glycyl-L-methionine transport via ABC system, periplasmatic
   ATP [cytosol] + Glycyl-L-methionine [periplasm] + Water [cytosol] => ADP [cytosol] + Glycyl-L-methionine [cytosol] + proton [cytosol] + hydrogenphosphate [cytosol]

586. Glycylphenylalanine diffusion extracellular to periplasm
   Glycylphenylalanine [extracellular space] <=> Glycylphenylalanine [periplasm]

587. Glycyl-L-phenylalanine transport via ABC system, periplasmatic
   ATP [cytosol] + Glycylphenylalanine [periplasm] + Water [cytosol] => ADP [cytosol] + Glycylphenylalanine [cytosol] + proton [cytosol] + hydrogenphosphate [cytosol]

588. Glycylproline diffusion extracellular to periplasm
   Glycylproline [extracellular space] <=> Glycylproline [periplasm]

589. Glycyl-L-proline transport via ABC system, periplasmatic
   ATP [cytosol] + Glycylproline [periplasm] + Water [cytosol] => ADP [cytosol] + Glycylproline [cytosol] + proton [cytosol] + hydrogenphosphate [cytosol]

590. Glycyl-L-tyrosine diffusion extracellular to periplasm
   Glycyl-L-tyrosine [extracellular space] <=> Glycyl-L-tyrosine [periplasm]

591. Glycyl-L-tyrosine transport via ABC system, periplasmatic
   ATP [cytosol] + Glycyl-L-tyrosine [periplasm] + Water [cytosol] => ADP [cytosol] + Glycyl-L-tyrosine [cytosol] + proton [cytosol] + hydrogenphosphate [cytosol]

592. Glycine diffusion extracellular to periplasm
   Glycine [extracellular space] <=> Glycine [periplasm]

593. Glycine Reversible Transport via Proton Symport, periplasmatic
   Glycine [periplasm] + proton [periplasm] <=> Glycine [cytosol] + proton [cytosol]

594. Gemfibrozil 1-O-Beta-Glucuronide diffusion extracellular to periplasm
   Gemfibrozil 1-O-Beta-Glucuronide [extracellular space] <=> Gemfibrozil 1-O-Beta-Glucuronide [periplasm]

595. Glucuronate transport in via proton symport Gemfibrozil 1-O-Beta-Glucuronide, periplasmatic
   Gemfibrozil 1-O-Beta-Glucuronide [periplasm] + proton [periplasm] => Gemfibrozil 1-O-Beta-Glucuronide [cytosol] + proton [cytosol]

596. M3 Glucuronide diffusion extracellular to periplasm
   M3 Glucuronide [extracellular space] <=> M3 Glucuronide [periplasm]

597. Glucuronate transport in via proton symport M3 Glucuronide, periplasmatic
   M3 Glucuronide [periplasm] + proton [periplasm] => M3 Glucuronide [cytosol] + proton [cytosol]

598. beta-glucuronidase reaction product export Gemfibrozil M3 (Benzoic Acid Metabolite), periplasmatic
   Gemfibrozil M3 (Benzoic Acid Metabolite) [cytosol] => Gemfibrozil M3 (Benzoic Acid Metabolite) [periplasm]

599. Gemfibrozil M3 (Benzoic Acid Metabolite) diffusion extracellular to periplasm
   Gemfibrozil M3 (Benzoic Acid Metabolite) [extracellular space] <=> Gemfibrozil M3 (Benzoic Acid Metabolite) [periplasm]

600. M2 Glucuronide diffusion extracellular to periplasm
   M2 Glucuronide [extracellular space] <=> M2 Glucuronide [periplasm]

601. Glucuronate transport in via proton symport M2 Glucuronide, periplasmatic
   M2 Glucuronide [periplasm] + proton [periplasm] => M2 Glucuronide [cytosol] + proton [cytosol]

602. beta-glucuronidase reaction product export Gemfibrozil M2 (Benzyl Alcohol Metabolite), periplasmatic
   Gemfibrozil M2 (Benzyl Alcohol Metabolite) [cytosol] => Gemfibrozil M2 (Benzyl Alcohol Metabolite) [periplasm]

603. Gemfibrozil M2 (Benzyl Alcohol Metabolite) diffusion extracellular to periplasm
   Gemfibrozil M2 (Benzyl Alcohol Metabolite) [extracellular space] <=> Gemfibrozil M2 (Benzyl Alcohol Metabolite) [periplasm]

604. M1 Glucuronide diffusion extracellular to periplasm
   M1 Glucuronide [extracellular space] <=> M1 Glucuronide [periplasm]

605. Glucuronate transport in via proton symport M1 Glucuronide, periplasmatic
   M1 Glucuronide [periplasm] + proton [periplasm] => M1 Glucuronide [cytosol] + proton [cytosol]

606. beta-glucuronidase reaction product export Gemfibrozil M1 (4-Ring Hydroxylated Metabolite), periplasmatic
   Gemfibrozil M1 (4-Ring Hydroxylated Metabolite) [cytosol] => Gemfibrozil M1 (4-Ring Hydroxylated Metabolite) [periplasm]

607. Gemfibrozil M1 (4-Ring Hydroxylated Metabolite) diffusion extracellular to periplasm
   Gemfibrozil M1 (4-Ring Hydroxylated Metabolite) [extracellular space] <=> Gemfibrozil M1 (4-Ring Hydroxylated Metabolite) [periplasm]

608. beta-glucuronidase reaction product export Gemfibrozil, periplasmatic
   Gemfibrozil [cytosol] => Gemfibrozil [periplasm]

609. Gemfibrozil diffusion extracellular to periplasm
   Gemfibrozil [extracellular space] <=> Gemfibrozil [periplasm]

610. Guanosine diffusion extracellular to periplasm
   Guanosine [extracellular space] <=> Guanosine [periplasm]

611. Guanosine Transport in via Proton Symport Reversible, periplasmatic
   Guanosine [periplasm] + proton [periplasm] <=> Guanosine [cytosol] + proton [cytosol]

612. glucuronide-thiomethyl-acetaminophen conjugate diffusion extracellular to periplasm
   glucuronide-thiomethyl-acetaminophen conjugate [extracellular space] <=> glucuronide-thiomethyl-acetaminophen conjugate [periplasm]

613. Glucuronate transport in via proton symport glucuronide-thiomethyl-acetaminophen conjugate, periplasmatic
   glucuronide-thiomethyl-acetaminophen conjugate [periplasm] + proton [periplasm] => glucuronide-thiomethyl-acetaminophen conjugate [cytosol] + proton [cytosol]

614. Water diffusion extracellular to periplasm
   Water [extracellular space] <=> Water [periplasm]

615. H2O Transport via Diffusion, periplasmatic
   Water [periplasm] <=> Water [cytosol]

616. hydrogen transport, periplasmatic
   Hydrogen [cytosol] <=> Hydrogen [periplasm]

617. Hydrogen diffusion extracellular to periplasm
   Hydrogen [extracellular space] <=> Hydrogen [periplasm]

618. Hexadecanoate (n-C16:0) diffusion extracellular to periplasm
   Hexadecanoate (n-C16:0) [extracellular space] <=> Hexadecanoate (n-C16:0) [periplasm]

619. Hexadecanoate transport via proton symport, periplasmatic
   proton [periplasm] + Hexadecanoate (n-C16:0) [periplasm] => proton [cytosol] + Hexadecanoate (n-C16:0) [cytosol]

620. hexanesulfonate diffusion extracellular to periplasm
   hexanesulfonate [extracellular space] <=> hexanesulfonate [periplasm]

621. hexanesulfonate transport via ABC system, periplasmatic
   ATP [cytosol] + Water [cytosol] + hexanesulfonate [periplasm] => ADP [cytosol] + proton [cytosol] + hexanesulfonate [cytosol] + hydrogenphosphate [cytosol]

622. Mercury (Hg+2) ABC transporter, periplasmatic
   ATP [cytosol] + Water [cytosol] + Hg2+ [cytosol] => ADP [cytosol] + proton [cytosol] + Hg2+ [periplasm] + hydrogenphosphate [cytosol]

623. Hg2+ diffusion extracellular to periplasm
   Hg2+ [extracellular space] <=> Hg2+ [periplasm]

624. L-histidine diffusion extracellular to periplasm
   L-histidine [extracellular space] <=> L-histidine [periplasm]

625. Transport of L-Histidine by Y+ Transporter, periplasmatic
   L-histidine [cytosol] <=> L-histidine [periplasm]

626. L-histidine transport via ABC system, periplasmatic, EC 3.6.3.21
   ATP [cytosol] + Water [cytosol] + L-histidine [periplasm] => ADP [cytosol] + proton [cytosol] + L-histidine [cytosol] + hydrogenphosphate [cytosol]

627. L histidine transport in via proton symport, periplasmatic
   proton [periplasm] + L-histidine [periplasm] => proton [cytosol] + L-histidine [cytosol]

628. Hesperetin 3,7-Diglucuronide diffusion extracellular to periplasm
   Hesperetin 3,7-Diglucuronide [extracellular space] <=> Hesperetin 3,7-Diglucuronide [periplasm]

629. Glucuronate transport in via proton symport Hesperetin 3 7-Diglucuronide, periplasmatic
   proton [periplasm] + Hesperetin 3,7-Diglucuronide [periplasm] => proton [cytosol] + Hesperetin 3,7-Diglucuronide [cytosol]

630. Hesperetin 3-O-Glucuronide 7-Sulfate diffusion extracellular to periplasm
   Hesperetin 3-O-Glucuronide 7-Sulfate [extracellular space] <=> Hesperetin 3-O-Glucuronide 7-Sulfate [periplasm]

631. Glucuronate transport in via proton symport Hesperetin 3-O-Glucuronide 7-Sulfate, periplasmatic
   proton [periplasm] + Hesperetin 3-O-Glucuronide 7-Sulfate [periplasm] => proton [cytosol] + Hesperetin 3-O-Glucuronide 7-Sulfate [cytosol]

632. Hesperetin 3-O-Glucuronide (Aglycone Of Hesperidin) diffusion extracellular to periplasm
   Hesperetin 3-O-Glucuronide (Aglycone Of Hesperidin) [extracellular space] <=> Hesperetin 3-O-Glucuronide (Aglycone Of Hesperidin) [periplasm]

633. Glucuronate transport in via proton symport Hesperetin 3-O-Glucuronide (Aglycone Of Hesperidin), periplasmatic
   proton [periplasm] + Hesperetin 3-O-Glucuronide (Aglycone Of Hesperidin) [periplasm] => proton [cytosol] + Hesperetin 3-O-Glucuronide (Aglycone Of Hesperidin) [cytosol]

634. beta-glucuronidase reaction product export Hesperetin 3-O-Glucuronide (Aglycone Of Hesperidin), periplasmatic
   Hesperetin 3-O-Glucuronide (Aglycone Of Hesperidin) [cytosol] => Hesperetin 3-O-Glucuronide (Aglycone Of Hesperidin) [periplasm]

635. beta-glucuronidase reaction product export Hesperetin 3-O-Sulfate, periplasmatic
   Hesperetin 3-O-Sulfate [cytosol] => Hesperetin 3-O-Sulfate [periplasm]

636. Hesperetin 3-O-Sulfate diffusion extracellular to periplasm
   Hesperetin 3-O-Sulfate [extracellular space] <=> Hesperetin 3-O-Sulfate [periplasm]

637. Hesperetin 7-O-Glucuronide 3-Sulfate diffusion extracellular to periplasm
   Hesperetin 7-O-Glucuronide 3-Sulfate [extracellular space] <=> Hesperetin 7-O-Glucuronide 3-Sulfate [periplasm]

638. Glucuronate transport in via proton symport Hesperetin 7-O-Glucuronide 3-Sulfate, periplasmatic
   proton [periplasm] + Hesperetin 7-O-Glucuronide 3-Sulfate [periplasm] => proton [cytosol] + Hesperetin 7-O-Glucuronide 3-Sulfate [cytosol]

639. Hesperetin 7-O-Glucuronide (Aglycone Of Hesperidin) diffusion extracellular to periplasm
   Hesperetin 7-O-Glucuronide (Aglycone Of Hesperidin) [extracellular space] <=> Hesperetin 7-O-Glucuronide (Aglycone Of Hesperidin) [periplasm]

640. Glucuronate transport in via proton symport Hesperetin 7-O-Glucuronide (Aglycone Of Hesperidin), periplasmatic
   proton [periplasm] + Hesperetin 7-O-Glucuronide (Aglycone Of Hesperidin) [periplasm] => proton [cytosol] + Hesperetin 7-O-Glucuronide (Aglycone Of Hesperidin) [cytosol]

641. beta-glucuronidase reaction product export Hesperetin 7-O-Glucuronide (Aglycone Of Hesperidin), periplasmatic
   Hesperetin 7-O-Glucuronide (Aglycone Of Hesperidin) [cytosol] => Hesperetin 7-O-Glucuronide (Aglycone Of Hesperidin) [periplasm]

642. beta-glucuronidase reaction product export Hesperetin 7-O-Sulfate, periplasmatic
   Hesperetin 7-O-Sulfate [cytosol] => Hesperetin 7-O-Sulfate [periplasm]

643. Hesperetin 7-O-Sulfate diffusion extracellular to periplasm
   Hesperetin 7-O-Sulfate [extracellular space] <=> Hesperetin 7-O-Sulfate [periplasm]

644. beta-glucuronidase reaction product export Hesperetin, periplasmatic
   Hesperetin [cytosol] => Hesperetin [periplasm]

645. Hesperetin diffusion extracellular to periplasm
   Hesperetin [extracellular space] <=> Hesperetin [periplasm]

646. Hypoxanthine diffusion extracellular to periplasm
   Hypoxanthine [extracellular space] <=> Hypoxanthine [periplasm]

647. Hypoxanthine transport irreversible, periplasmatic
   Hypoxanthine [periplasm] => Hypoxanthine [cytosol]

648. proton diffusion extracellular to periplasm
   proton [extracellular space] <=> proton [periplasm]

649. ibuprofen acyl glucuronide diffusion extracellular to periplasm
   ibuprofen acyl glucuronide [extracellular space] <=> ibuprofen acyl glucuronide [periplasm]

650. Glucuronate transport in via proton symport ibuprofen acyl glucuronide, periplasmatic
   proton [periplasm] + ibuprofen acyl glucuronide [periplasm] => proton [cytosol] + ibuprofen acyl glucuronide [cytosol]

651. beta-glucuronidase reaction product export ibuprofen-S, periplasmatic
   ibuprofen-S [cytosol] => ibuprofen-S [periplasm]

652. ibuprofen-S diffusion extracellular to periplasm
   ibuprofen-S [extracellular space] <=> ibuprofen-S [periplasm]

653. L-Idonate diffusion extracellular to periplasm
   L-Idonate [extracellular space] <=> L-Idonate [periplasm]

654. L-idonate transport via proton symport, reversible, periplasmatic, EC 3.6.3
   proton [periplasm] + L-Idonate [periplasm] <=> proton [cytosol] + L-Idonate [cytosol]

655. L-isoleucine diffusion extracellular to periplasm
   L-isoleucine [extracellular space] <=> L-isoleucine [periplasm]

656. L-isoleucine transport via ABC system, periplasmatic
   ATP [cytosol] + Water [cytosol] + L-isoleucine [periplasm] => ADP [cytosol] + proton [cytosol] + L-isoleucine [cytosol] + hydrogenphosphate [cytosol]

657. L-isoleucine reversible transport via proton symport, periplasmatic
   proton [periplasm] + L-isoleucine [periplasm] <=> proton [cytosol] + L-isoleucine [cytosol]

658. Indomethacin Glucuronide diffusion extracellular to periplasm
   Indomethacin Glucuronide [extracellular space] <=> Indomethacin Glucuronide [periplasm]

659. Glucuronate transport in via proton symport Indomethacin Glucuronide, periplasmatic
   proton [periplasm] + Indomethacin Glucuronide [periplasm] => proton [cytosol] + Indomethacin Glucuronide [cytosol]

660. beta-glucuronidase reaction product export Indomethacin, periplasmatic
   Indomethacin [cytosol] => Indomethacin [periplasm]

661. Indomethacin diffusion extracellular to periplasm
   Indomethacin [extracellular space] <=> Indomethacin [periplasm]

662. indole-3-acetate diffusion extracellular to periplasm
   indole-3-acetate [extracellular space] <=> indole-3-acetate [periplasm]

663. Indole-3-acetate transport in via proton symport reversible, periplasmatic
   proton [periplasm] + indole-3-acetate [periplasm] <=> proton [cytosol] + indole-3-acetate [cytosol]

664. Indole diffusion extracellular to periplasm
   Indole [extracellular space] <=> Indole [periplasm]

665. Indole transport via proton symport, reversible, periplasmatic
   proton [periplasm] + Indole [periplasm] <=> proton [cytosol] + Indole [cytosol]

666. Inosine diffusion extracellular to periplasm
   Inosine [extracellular space] <=> Inosine [periplasm]

667. Inosine Transport in via Proton Symport, Reversible, periplasmatic
   proton [periplasm] + Inosine [periplasm] <=> proton [cytosol] + Inosine [cytosol]

668. Indanyl Glucuronide M1 diffusion extracellular to periplasm
   Indanyl Glucuronide M1 [extracellular space] <=> Indanyl Glucuronide M1 [periplasm]

669. Glucuronate transport in via proton symport Indanyl Glucuronide M1, periplasmatic
   proton [periplasm] + Indanyl Glucuronide M1 [periplasm] => proton [cytosol] + Indanyl Glucuronide M1 [cytosol]

670. beta-glucuronidase reaction product export Indinavir, periplasmatic
   Indinavir [cytosol] => Indinavir [periplasm]

671. Indinavir diffusion extracellular to periplasm
   Indinavir [extracellular space] <=> Indinavir [periplasm]

672. Isethionic acid diffusion extracellular to periplasm
   Isethionic acid [extracellular space] <=> Isethionic acid [periplasm]

673. isethionate transport via ABC system, periplasmatic
   ATP [cytosol] + Water [cytosol] + Isethionic acid [periplasm] => ADP [cytosol] + proton [cytosol] + Isethionic acid [cytosol] + hydrogenphosphate [cytosol]

674. Isoniazid diffusion extracellular to periplasm
   Isoniazid [extracellular space] <=> Isoniazid [periplasm]

675. Isoniazid permease, periplasmatic
   Isoniazid [periplasm] <=> Isoniazid [cytosol]

676. Isosorbide 5-Mononitrate 2-Beta-D-Glucuronide diffusion extracellular to periplasm
   Isosorbide 5-Mononitrate 2-Beta-D-Glucuronide [extracellular space] <=> Isosorbide 5-Mononitrate 2-Beta-D-Glucuronide [periplasm]

677. Glucuronate transport in via proton symport Isosorbide 5-Mononitrate 2-Beta-D-Glucuronide, periplasmatic
   proton [periplasm] + Isosorbide 5-Mononitrate 2-Beta-D-Glucuronide [periplasm] => proton [cytosol] + Isosorbide 5-Mononitrate 2-Beta-D-Glucuronide [cytosol]

678. beta-glucuronidase reaction product export Isosorbide 5-Mononitrate, periplasmatic
   Isosorbide 5-Mononitrate [cytosol] => Isosorbide 5-Mononitrate [periplasm]

679. Isosorbide 5-Mononitrate  diffusion extracellular to periplasm
   Isosorbide 5-Mononitrate [extracellular space] <=> Isosorbide 5-Mononitrate [periplasm]

680. Ketoprofen Glucuronide diffusion extracellular to periplasm
   Ketoprofen Glucuronide [extracellular space] <=> Ketoprofen Glucuronide [periplasm]